2-Oxocarboxylic acid metabolism - Kitasatospora dryopteridis KL5
KEGG pathway kdr01210
Organism: Kitasatospora dryopteridis KL5 (Prokaryotes > Bacteria > Actinomycetota > Kitasatosporales)
Genes are placed on KEGG's reference pathway by orthology. The organism may not use every step.
Only part of this genome's gene assignments is listed here.
Class: Pathway map

## Reactions
- N-Acetyl-L-glutamate => N-Acetyl-L-glutamate 5-phosphate. ATP + N-Acetyl-L-glutamate <=> ADP + N-Acetyl-L-glutamate 5-phosphate (R02649, EC 2.7.2.8). Catalysed by acetylglutamate kinase: argB (ACQ614_30045).
- N-Acetyl-L-glutamate 5-phosphate => N-Acetyl-L-glutamate 5-semialdehyde. N-Acetyl-L-glutamate 5-semialdehyde + Orthophosphate + NADP+ <=> N-Acetyl-L-glutamate 5-phosphate + NADPH + H+ (R03443, EC 1.2.1.38). Catalysed by N-acetyl-gamma-glutamyl-phosphate reductase: argC (ACQ614_30035).
- 2-Oxoglutarate => Succinyl-CoA. 2-Oxoglutarate + CoA + NAD+ <=> Succinyl-CoA + CO2 + NADH + H+ (R08549, EC 1.2.1.105). Catalysed by dihydrolipoyl dehydrogenase: lpdA (ACQ614_10615), lpdA (ACQ614_29355).
- 2-Oxoadipate => Glutaryl-CoA. 2-Oxoadipate + CoA + NAD+ <=> Glutaryl-CoA + CO2 + NADH + H+ (R01933, EC 1.2.1.-). Catalysed by dihydrolipoyl dehydrogenase: lpdA.
- Pyruvate => Acetyl-CoA. Pyruvate + CoA + NAD+ <=> Acetyl-CoA + CO2 + NADH + H+ (R00209, EC 1.2.1.104). Catalysed by dihydrolipoyl dehydrogenase: lpdA.
- 3-Methyl-2-oxobutanoic acid => 2-Methylpropanoyl-CoA. 3-Methyl-2-oxobutanoic acid + CoA + NAD+ <=> 2-Methylpropanoyl-CoA + CO2 + NADH + H+ (R01210, EC 1.2.1.25). Catalysed by 2-oxoisovalerate dehydrogenase E1 component subunit alpha: pdhA (ACQ614_18460), pdhA (ACQ614_19000); dihydrolipoyl dehydrogenase: lpdA.
- (S)-3-Methyl-2-oxopentanoic acid => (S)-2-Methylbutanoyl-CoA. (S)-3-Methyl-2-oxopentanoic acid + CoA + NAD+ <=> (S)-2-Methylbutanoyl-CoA + CO2 + NADH + H+ (R03171, EC 1.2.1.25). Catalysed by 2-oxoisovalerate dehydrogenase E1 component subunit alpha: pdhA; dihydrolipoyl dehydrogenase: lpdA.
- 4-Methyl-2-oxopentanoate => 3-Methylbutanoyl-CoA. 4-Methyl-2-oxopentanoate + CoA + NAD+ <=> 3-Methylbutanoyl-CoA + CO2 + NADH + H+ (R01651, EC 1.2.1.25). Catalysed by 2-oxoisovalerate dehydrogenase E1 component subunit alpha: pdhA; dihydrolipoyl dehydrogenase: lpdA.
